One subsystem of Pseudomonas_aeruginosa_W70332_SEED_model (liaochen1988/Source_code_for_Pseudomonas_Metabolomics_Paper), a genome-scale metabolic model of Pseudomonas aeruginosa: 3 reactions and 4 genes.
The model file names no subsystems; reactions are grouped by the subsystem or pathway that their identifiers have in BiGG, VMH, KEGG or MetaCyc, so a group may be only a fragment of its pathway.

1. CTP:ethanolamine-phosphate cytidylyltransferase, EC 2.7.7.14
   CTP + Ciliatine <=> PPi + H+ + CMPciliatine  (cytosol_0)
   Genes: fig|287.6630.peg.5658 or fig|287.6630.peg.995

2. (2-Aminoethyl)phosphonate:pyruvate aminotransferase, EC 2.6.1.37
   Pyruvate + Ciliatine <=> L-Alanine + Phosphonoacetaldehyde  (cytosol_0)
   Genes: fig|287.6630.peg.4053

3. 2-Phosphonoacetaldehyde phosphonohydrolase, EC 3.11.1.1
   H2O + Phosphonoacetaldehyde => Phosphate + H+ + Acetaldehyde  (cytosol_0)
   Genes: fig|287.6630.peg.4052

Genes: fig|287.6630.peg.5658, fig|287.6630.peg.995, fig|287.6630.peg.4052, fig|287.6630.peg.4053

Subsystem: Phosphonate and phosphinate metabolism